One subsystem of blankName (saracardoso/Metabolic_Models), a genome-scale metabolic model of Homo sapiens: 38 reactions and 31 genes.

1. MAR04122, EC 1.1.1.22
   H2O + 2 NAD+ + UDP-glucose → 3 H+ + 2 NADH + UDP-glucuronate  (cytosol)
   Genes: UGDH
   Evidence: PMID 9737970, 9850599

2. MAR04837, EC 3.2.1.28
   H2O + trehalose → 2 glucose  (extracellular)
   Genes: TREH or PGGHG
   Evidence: PMID 5125320, 8222277, 8773341, 9427547 Closed in the default model.

3. MAR09727, EC 2.4.1.11
   UDP-glucose → H+ + UDP + glycogen  (cytosol)
   Genes: GYS1 or GYS2 or PPP1R3C or PPP1R3B Closed in the default model.

4. MAR08568, EC 3.2.1.1
   H2O + maltodecaose → fructose + maltononaose  (cytosol)
   Genes: LYZL1 or AMY1B or AMY1C or AMY1A or AMY2B or AMY2A Closed in the default model.

5. MAR08570, EC 3.2.1.1
   2 H2O + maltononaose → 2 fructose + maltoheptaose  (cytosol)
   Genes: LYZL1 or AMY1B or AMY1C or AMY1A or AMY2B or AMY2A Closed in the default model.

6. MAR08572, EC 3.2.1.1
   H2O + maltoheptaose → fructose + maltohexaose  (cytosol)
   Genes: LYZL1 or AMY1B or AMY1C or AMY1A or AMY2B or AMY2A Closed in the default model.

7. MAR08574, EC 3.2.1.1
   H2O + maltohexaose → fructose + maltopentaose  (cytosol)
   Genes: LYZL1 or AMY1B or AMY1C or AMY1A or AMY2B or AMY2A Closed in the default model.

8. MAR08576, EC 3.2.1.1
   H2O + maltopentaose → fructose + maltotetraose  (cytosol)
   Genes: LYZL1 or AMY1B or AMY1C or AMY1A or AMY2B or AMY2A Closed in the default model.

9. MAR08578, EC 3.2.1.1
   H2O + maltotetraose → fructose + maltotriose  (cytosol)
   Genes: LYZL1 or AMY1B or AMY1C or AMY1A or AMY2B or AMY2A

10. MAR08591, EC 3.2.1.20
   H2O + maltotriose → glucose + maltose  (cytosol)
   Genes: GANC or MGAM

11. MAR08582, EC 3.2.1.1
   H2O + maltose → 2 fructose  (cytosol)
   Genes: LYZL1 or AMY1B or AMY1C or AMY1A or AMY2B or AMY2A Closed in the default model.

12. MAR08587, EC 3.2.1.20
   H2O + maltose → 2 glucose  (cytosol)
   Genes: GANC or MGAM Closed in the default model.

13. MAR08580, EC 3.2.1.1
   H2O + maltotriose → fructose + maltose  (cytosol)
   Genes: LYZL1 or AMY1B or AMY1C or AMY1A or AMY2B or AMY2A Closed in the default model.

14. MAR08569, EC 3.2.1.1
   H2O + maltodecaose → glucose + maltononaose  (extracellular)
   Genes: LYZL1 or AMY1B or AMY1C or AMY1A or AMY2B or AMY2A Closed in the default model.

15. MAR08571, EC 3.2.1.1
   2 H2O + maltononaose → 2 glucose + maltoheptaose  (extracellular)
   Genes: LYZL1 or AMY1B or AMY1C or AMY1A or AMY2B or AMY2A Closed in the default model.

16. MAR08573, EC 3.2.1.1
   H2O + maltoheptaose → glucose + maltohexaose  (extracellular)
   Genes: LYZL1 or AMY1B or AMY1C or AMY1A or AMY2B or AMY2A Closed in the default model.

17. MAR08575, EC 3.2.1.1
   H2O + maltohexaose → glucose + maltopentaose  (extracellular)
   Genes: LYZL1 or AMY1B or AMY1C or AMY1A or AMY2B or AMY2A Closed in the default model.

18. MAR08577, EC 3.2.1.1
   H2O + maltopentaose → glucose + maltotetraose  (extracellular)
   Genes: LYZL1 or AMY1B or AMY1C or AMY1A or AMY2B or AMY2A Closed in the default model.

19. MAR08579, EC 3.2.1.1
   H2O + maltotetraose → glucose + maltotriose  (extracellular)
   Genes: LYZL1 or AMY1B or AMY1C or AMY1A or AMY2B or AMY2A Closed in the default model.

20. MAR08581, EC 3.2.1.1
   H2O + maltotriose → glucose + maltose  (extracellular)
   Genes: LYZL1 or AMY1B or AMY1C or AMY1A or AMY2B or AMY2A Closed in the default model.

21. MAR03989, EC 3.2.1.20
   H2O + maltose → 2 glucose  (extracellular)
   Genes: CAPN3 or GAA or GANC or MGAM
   Evidence: PMID 1885588, 2141837, 3128290, 6362728, 7358666 Closed in the default model.

22. MAR08592, EC 3.2.1.20
   H2O + maltotriose → glucose + maltose  (lysosome)
   Genes: GAA Closed in the default model.

23. MAR08589, EC 3.2.1.20
   H2O + maltose → 2 glucose  (lysosome)
   Genes: GAA Closed in the default model.

24. MAR08583, EC 3.2.1.3
   8 H2O + starch structure 1 → 8 glucose + starch structure 2  (extracellular)
   Genes: MGAM Closed in the default model.

25. MAR08584, EC 3.2.1.10
   H2O + starch structure 2 → glucose + maltose  (extracellular)
   Genes: SI Closed in the default model.

26. Alpha-Amylase, Extracellular (Glygn2 -> Glygn4), EC 3.2.1.1
   8 H2O + glycogenin G4G7 → 8 glucose + Glycogen, Structure 4 (Glycogenin-1,6-{2[1,4-Glc], [1,4-Glc]})  (extracellular)
   Genes: (SLC7A9 and SLC3A1) or SLC3A2 or AMY1B or AMY1C or AMY1A or AMY2B or AMY2A Closed in the default model.

27. Oligo-1, 6-Glucosidase (Glygn4 -> Glygn5), Extracellular, EC 3.2.1.10
   H2O + Glycogen, Structure 4 (Glycogenin-1,6-{2[1,4-Glc], [1,4-Glc]}) → glucose + Glycogen, Structure 5 (Glycogenin-2[1,4-Glc])  (extracellular)
   Genes: SI Closed in the default model.

28. Alpha, Alpha-Trehalase, EC 3.2.1.28
   H2O + trehalose → 2 glucose  (cytosol)
   Genes: TREH or PGGHG Closed in the default model.

29. UDPglucose Pyrophosphohydrolase, EC 3.6.1.45
   H2O + UDP-glucose → 2 H+ + UMP + glucose-1-phosphate  (extracellular)
   Genes: ENPP3 or ENPP1
   Evidence: PMID 11579996, 11946484, 12429023, 12846830, 1315502, 2822037, 2848456, 3001038, 4403504, 7532398, 7860751, 8001561

30. MAR05395, EC 2.4.1.186
   glycogenin + 8 UDP-glucose → glycogenin G8 + 8 H+ + 8 UDP  (cytosol)
   Genes: GYG2 or GYG1
   Evidence: PMID 12133002, 4475632, 5810070 Closed in the default model.

31. MAR05396, EC 2.4.1.11
   glycogenin G8 + 3 UDP-glucose → glycogenin G11 + 3 H+ + 3 UDP  (cytosol)
   Genes: GYG2 or GYS1 or GYS2 or GYG1
   Evidence: PMID 12133002, 4475632, 5810070 Closed in the default model.

32. MAR05397, EC 2.4.1.18
   glycogenin G11 → glycogenin G4G7  (cytosol)
   Genes: GBE1
   Evidence: PMID 12133002, 4475632, 5810070 Closed in the default model.

33. MAR05398, EC 2.4.1.1
   glycogenin G4G7 + 3 Pi → 3 glucose-1-phosphate + glycogenin G4G4  (cytosol)
   Genes: PYGM or PYGL or PYGB
   Evidence: PMID 12133002, 4475632, 5810070 Closed in the default model.

34. MAR08585, EC 2.7.1.106
   1,3-bisphospho-D-glycerate + glucose-1-phosphate → 3-phospho-D-glycerate + glucose-1,6-bisphosphate  (cytosol)
   Genes: PGM2L1

35. MAR05399, EC 2.4.1.25
   glycogenin G4G4 → glycogenin G7G1  (cytosol)
   Genes: AGL
   Evidence: PMID 12133002, 4475632, 5810070 Closed in the default model.

36. MAR05400, EC 3.2.1.33
   glycogenin G7G1 + H2O → glucose + glycogenin G7  (cytosol)
   Genes: AGL
   Evidence: PMID 12133002, 4475632, 5810070 Closed in the default model.

37. MAR05401, EC 2.4.1.1
   glycogenin G7 + 7 Pi → 7 glucose-1-phosphate + glycogenin  (cytosol)
   Genes: PYGM or PYGL or PYGB
   Evidence: PMID 12133002, 4475632, 5810070

38. Glycogen Debranching Enzyme, EC 3.2.1.33
   glycogenin G4G4 + H2O → glucose + glycogenin G7  (cytosol)
   Genes: AGL
   Evidence: PMID 1374391

Genes: CAPN3, GAA, GANC, MGAM, UGDH, TREH, PGGHG, GYG2, GYG1, GYS1, GYS2, PPP1R3C, PPP1R3B, GBE1, PYGM, PYGL, PYGB, AGL, LYZL1, AMY1B, AMY1C, AMY1A, AMY2B, AMY2A, SI, PGM2L1, SLC7A9, SLC3A1, SLC3A2, ENPP3, ENPP1

Subsystem: Starch and sucrose metabolism